Cardiolipin Biosynthesis CL(i-13:0/14:0/i-21:0/a-25:0) (SMP0231629)

Organism: Homo sapiens
Category: Metabolite Pathway / Metabolic

Summary
Cardiolipin (CL) is an important component of the inner mitochondrial membrane where it constitutes about 20% of the total lipid composition. It is essential for the optimal function of numerous enzymes that are involved in mitochondrial energy metabolism (Wikipedia). Cardiolipin biosynthesis occurs mainly in the mitochondria, but there also exists an alternative synthesis route for CDP-diacylglycerol that takes place in the endoplasmic reticulum. This second route may supplement this pathway. All membrane-localized enzymes are coloured dark green in the image. First, dihydroxyacetone phosphate (or glycerone phosphate) from glycolysis is used by the cytosolic enzyme glycerol-3-phosphate dehydrogenase [NAD(+)] to synthesize sn-glycerol 3-phosphate. Second, the mitochondrial outer membrane enzyme glycerol-3-phosphate acyltransferase esterifies an acyl-group to the sn-1 position of sn-glycerol 3-phosphate to form 1-acyl-sn-glycerol 3-phosphate (lysophosphatidic acid or LPA). Third, the enzyme 1-acyl-sn-glycerol-3-phosphate acyltransferase converts LPA into phosphatidic acid (PA or 1,2-diacyl-sn-glycerol 3-phosphate) by esterifying an acyl-group to the sn-2 position of the glycerol backbone. PA is then transferred to the inner mitochondrial membrane to continue cardiolipin synthesis. Fourth, magnesium-dependent phosphatidate cytidylyltransferase catalyzes the conversion of PA into CDP-diacylglycerol. Fifth, CDP-diacylglycerol--glycerol-3-phosphate 3-phosphatidyltransferase synthesizes phosphatidylglycerophosphate (PGP). Sixth, phosphatidylglycerophosphatase and protein-tyrosine phosphatase dephosphorylates PGP to form phosphatidylglycerol (PG). Last, cardiolipin synthase catalyzes the synthesis of cardiolipin by transferring a phosphatidyl group from a second CDP-diacylglycerol to PG. It requires a divalent metal cation cofactor.

Reactions among these elements
1. Dihydroxyacetone phosphate + NADH => Glycerol 3-phosphate + NAD; catalysed by Glycerol-3-phosphate dehydrogenase [NAD(+)], cytoplasmic (GPD1)
2. Isotridecanoyl-CoA + Glycerol 3-phosphate => Coenzyme A + LysoPA(i-13:0/0:0); catalysed by Glycerol-3-phosphate acyltransferase (GPAM)

Proteins
Glycerol-3-phosphate dehydrogenase [NAD(+)], cytoplasmic (GPD1, P21695); 1-Acyl-sn-glycerol-3-phosphate acyltransferase epsilon (AGPAT5, Q9NUQ2); Phosphatidate cytidylyltransferase 2 (CDS2, O95674); CDP-diacylglycerol--glycerol-3-phosphate 3-phosphatidyltransferase, mitochondrial (PGS1, Q32NB8); Phosphatidylglycerophosphatase and protein-tyrosine phosphatase 1 (PTPMT1, Q8WUK0); Cardiolipin synthase (CRLS1, Q9UJA2); Glycerol-3-phosphate acyltransferase

Genes in the diagram
GPAM

Metabolites
CDP-DG(i-21:0/a-25:0); Coenzyme A; Cytidine monophosphate; Cytidine triphosphate; Dihydroxyacetone phosphate; Glycerol 3-phosphate; Hydrogen Ion; Isotridecanoyl-CoA; LysoPA(i-13:0/0:0); NAD; NADH; PG(16:0/16:0); Phosphate; Pyrophosphate; Tetradecanoyl-CoA ; Water

References
PMID 16678169, PMID 21173190, PMID 22409430, PMID 16460752, PMID 24549054, PMID 7772607, PMID 14702039, PMID 17974005